Path2Models BMID000000142053: Nitrogen metabolism
Organism: Edwardsiella tarda (strain FL6-60)
18 reactions and 17 genes.
The model assigns no subsystems; reactions are grouped by the KEGG pathway of their KEGG reaction, so a group may be only a fragment of its pathway. Arrows are two-way because the pipeline did not curate directions.

1. L-Glutamate:ammonia ligase (ADP-forming), EC 6.3.1.2
   H(+) + L-glutamine zwitterion + ADP + phosphate <-> NH4(+) + ATP + L-glutamate  (intracellular)
   Genes: ETAF_3155 or ETAF_0231 or ETAF_2602

2. L-Glutamate:NADP+ oxidoreductase (transaminating), EC 1.4.1.13
   H(+) + 2-oxoglutarate + L-glutamine zwitterion + NADPH <-> NADP(+) + 2 L-glutamate  (intracellular)
   Genes: ETAF_0477 or ETAF_0478 or ETAF_3039 or ETAF_2362

3. L-glutamate:NAD+ oxidoreductase (transaminating), EC 1.4.1.14
   H(+) + NADH(2-) + 2-oxoglutarate + L-glutamine zwitterion <-> NAD(+) + 2 L-glutamate  (intracellular)
   Genes: ETAF_0477 or ETAF_0478 or ETAF_3039 or ETAF_2362

4. L-Glutamate:NADP+ oxidoreductase (deaminating), EC 1.4.1.13, 1.4.1.2, 1.4.1.3, 1.4.1.4
   H2O + NADP(+) + L-glutamate <-> H(+) + NH4(+) + 2-oxoglutarate + NADPH  (intracellular)
   Genes: ETAF_3039 or ETAF_0477 or ETAF_0478

5. L-glutamate:NAD+ oxidoreductase (deaminating), EC 1.4.1.2, 1.4.1.3, 1.4.1.4
   H2O + NAD(+) + L-glutamate <-> H(+) + NADH(2-) + NH4(+) + 2-oxoglutarate  (intracellular)
   Genes: ETAF_3039 or ETAF_0477 or ETAF_0478

6. nitrite:NAD+ oxidoreductase, EC 1.17.3.2, 1.7.1.1, 1.7.1.2
   H(+) + NADH(2-) + nitrate <-> nitrite + H2O + NAD(+)  (intracellular)
   Genes: ETAF_0216 or ETAF_0217 or ETAF_0218 or ETAF_0219 or ETAF_1042 or ETAF_1045

7. NIRBD-RXN.c, EC 1.6.6.-, 1.7.1.4
   5 H(+) + 3 NADH(2-) + nitrite <-> NH4(+) + 2 H2O + 3 NAD(+)  (intracellular)
   Genes: ETAF_2534

8. ammonia:ferricytochrome-c oxidoreductase, EC 1.7.2.2
   6 H(+) + nitrite + 6 ferrocytochrome c <-> NH4(+) + 2 H2O + 6 ferricytochrome c  (intracellular)
   Genes: ETAF_2534

9. Reduced flavodoxin:dinitrogen oxidoreductase (ATP-hydrolysing), EC 1.19.6.1
   H2O + ATP + 6 a reduced flavodoxin + dinitrogen <-> 2 NH4(+) + 6 an oxidized flavodoxin + ADP + phosphate  (intracellular)
   Genes: ETAF_2350

10. Carbon-dioxide:ammonia ligase (ADP-forming,carbamate-phosphorylating), EC 6.3.4.16
   3 H(+) + carbamoyl phosphate(2-) + 2 ADP + phosphate <-> CO(2) + NH4(+) + H2O + 2 ATP  (intracellular)
   Genes: ETAF_2864

11. carbonate hydro-lyase (carbon-dioxide-forming), EC 1.6.5.4, 4.2.1.1
   H(+) + bicarbonate <-> CO(2) + H2O  (intracellular)
   Genes: ETAF_0614

12. reduced ferredoxin:dinitrogen oxidoreductase (ATP-hydrolysing), EC 1.18.6.1
   8 H(+) + 8 reduced ferredoxin + 16 H2O + 16 ATP + dinitrogen <-> 2 NH4(+) + 8 oxidized ferredoxin + 16 ADP + 16 phosphate + H2  (intracellular)
   Genes: ETAF_2350

13. nitrite:ferredoxin oxidoreductase, EC 1.7.7.2
   nitrite + 2 oxidized ferredoxin + H2O <-> 2 reduced ferredoxin + nitrate  (intracellular)
   Genes: ETAF_0216 or ETAF_0217 or ETAF_0218 or ETAF_0219 or ETAF_1042 or ETAF_1045

14. Ammonia:ferredoxin oxidoreductase, EC 1.7.7.1
   7 H(+) + nitrite + 6 reduced ferredoxin <-> NH4(+) + 6 oxidized ferredoxin + 2 H2O  (intracellular)
   Genes: ETAF_2534

15. Nitrite reductase (NAD(P)H), EC 1.7.1.4
   5 H(+) + nitrite + 3 NADPH <-> NH4(+) + 2 H2O + 3 NADP(+)  (intracellular)
   Genes: ETAF_2534

16. nitrite:NADP+ oxidoreductase, EC 1.7.1.1, 1.7.1.2, 1.7.1.3
   H(+) + nitrate + NADPH <-> nitrite + H2O + NADP(+)  (intracellular)
   Genes: ETAF_0216 or ETAF_0217 or ETAF_0218 or ETAF_0219 or ETAF_1042 or ETAF_1045

17. nitrite:acceptor oxidoreductase, EC 1.7.99.4
   nitrite + H2O + an oxidized electron acceptor <-> nitrate + AH2  (intracellular)
   Genes: ETAF_0216 or ETAF_0217 or ETAF_0218 or ETAF_0219 or ETAF_1042 or ETAF_1045

18. ATP:carbamate phosphotransferase, EC 2.7.2.2, 6.3.4.16
   ATP + carbamate <-> carbamoyl phosphate(2-) + ADP  (intracellular)
   Genes: ETAF_2864

Genes: ETAF_0477, ETAF_0478, ETAF_3039, ETAF_2362, ETAF_3155, ETAF_0231, ETAF_2602, ETAF_0216, ETAF_0217, ETAF_0218, ETAF_0219, ETAF_1042, ETAF_1045, ETAF_2534, ETAF_0614, ETAF_2864, ETAF_2350